Polyprenyl Metabolism in Cutibacterium granulosum DSM 20700
Subsystem of EMBL GEMs Cutibacterium granulosum DSM 20700, a genome-scale metabolic model of Cutibacterium granulosum DSM 20700. It holds 4 reactions and 1 gene.
The model file names no subsystems; reactions are grouped by the subsystem or pathway that their identifiers have in BiGG, VMH, KEGG or MetaCyc, so a group may be only a fragment of its pathway.

1. DCPDPS
   Farnesyl diphosphate + 7 Isopentenyl diphosphate -> 7 Diphosphate + (E,E,E,E,E,E,E,Z,Z) Decaprenyl diphosphate  (cytosol)

2. UDPDPS2
   Isopentenyl diphosphate + (E,E,E,E,E,E,E,Z,Z) Decaprenyl diphosphate -> Diphosphate + Undecaprenyl diphosphate  (cytosol)
   Genes: WP_081672405.1

3. Decaprenyl synthase (DPPS), EC 2.5.1.91
   Farnesyl diphosphate + 7 Isopentenyl diphosphate -> 7 Diphosphate + All trans Decaprenyl diphosphate  (cytosol)

4. Undecaprenyl-diphosphate synthase (UDPDPS)
   Isopentenyl diphosphate + All trans Decaprenyl diphosphate -> Diphosphate + Undecaprenyl diphosphate  (cytosol)
   Genes: WP_081672405.1